One subsystem of E. coli iJR904 (bioasp/meneco-pp), a genome-scale metabolic model of an organism or community that the file does not name: 8 reactions.
The model file names no subsystems; reactions are grouped by the subsystem or pathway that their identifiers have in BiGG, VMH, KEGG or MetaCyc, so a group may be only a fragment of its pathway.

reaction | equation | compartment | EC | gene rule | PMID
Glucose 6-phosphate dehydrogenase | D-Glucose 6-phosphate + NADP+ <=> H+ + NADPH + 6-phospho-D-glucono-1,5-lactone | cytosol | 1.1.1.363, 1.1.1.49 | - | -
6-phosphogluconolactonase | 6-phospho-D-glucono-1,5-lactone + H2O => H+ + 6-Phospho-D-gluconate | cytosol | 3.1.1.31 | - | -
6-phosphogluconate dehydratase | 6-Phospho-D-gluconate => 2-Dehydro-3-deoxy-D-gluconate 6-phosphate + H2O | cytosol | 4.2.1.12 | - | -
2-dehydro-3-deoxy-phosphogluconate aldolase | 2-Dehydro-3-deoxy-D-gluconate 6-phosphate => Pyruvate + Glyceraldehyde 3-phosphate | cytosol | 4.1.2.14, 4.1.2.55 | - | -
Transketolase | Alpha-D-Ribose 5-phosphate + xu5p-D <=> Sedoheptulose 7-phosphate + Glyceraldehyde 3-phosphate | cytosol | 2.2.1.1 | - | -
Transketolase | D-Erythrose 4-phosphate + xu5p-D <=> D-Fructose 6-phosphate + Glyceraldehyde 3-phosphate | cytosol | 2.2.1.1 | - | -
Phosphogluconate dehydrogenase | 6-Phospho-D-gluconate + NADP+ => CO2 + NADPH + ru5p-D | cytosol | 1.1.1.351, 1.1.1.44 | - | -
Ribose-5-phosphate isomerase | Alpha-D-Ribose 5-phosphate <=> ru5p-D | cytosol | 5.3.1.6 | - | -

Subsystem: Pentose phosphate pathway